One subsystem of LPL_RA9 (Devlin-Moyer/macaw), a genome-scale metabolic model of Lactiplantibacillus plantarum WCFS1: 4 reactions and 5 genes.

- D-erythrose 4-phosphate + D-xylulose 5-phosphate <-> beta-D-fructofuranose 6-phosphate + D-glyceraldehyde 3-phosphate in the system. transketolase;D-fructose 6-phosphate:D-glyceraldehyde-3-phosphate glycolaldehydetransferase (EC 2.2.1.1), encoded by lp_1083 or lp_3135 or lp_3538.
- Sedoheptulose7-phosphate + D-glyceraldehyde 3-phosphate <-> ribose-5-phosphate + D-xylulose 5-phosphate in the system. sedoheptulose-7-phosphate:D-glyceraldehyde-3-phosphate glycoaldehyde transferase;transketolase (EC 2.2.1.1), encoded by lp_1083 or lp_3135 or lp_3538.
- ribose-5-phosphate <-> D-ribulose 5-phosphate in the system. ribose-5-phosphate isomerase A;ribose 5-phosphate isomerase (EC 5.3.1.6), encoded by lp_0602.
- D-ribulose 5-phosphate <-> D-xylulose 5-phosphate in the system. ribulose phosphate 3-epimerase;ribulose-phosphate 3-epimerase;pentose-5-phosphate 3-epimerase (EC 5.1.3.1), encoded by lp_1621.

Subsystem: pentose phosphate pathway (non-oxidative branch)